Pathway: Nitrogen cycle - Saccharolobus solfataricus P2
KEGG pathway sso01310
Organism: Saccharolobus solfataricus P2 (Prokaryotes > Archaea > Thermoproteota > Saccharolobus)
Genes are placed on KEGG's reference pathway by orthology. The organism may not use every step.
Class: Pathway map

Reactions:
  Nitric oxide => Nitrous oxide. 2 Nitric oxide + 2 Ferrocytochrome c + 2 H+ <=> Nitrous oxide + 2 Ferricytochrome c + H2O (R00294, EC 1.7.2.5). Catalysed by nitric oxide reductase subunit B: norB-1 (SSO1571).
